One subsystem of AGORA2 Enterococcus faecium E2039, a genome-scale metabolic model of Enterococcus faecium E2039, version 2.01: 4 reactions and 4 genes.

1. Adenine Phosphoribosyltransferase, EC 2.4.2.7, 2.4.2.8
   Adenine + 5-Phospho-alpha-D-ribose 1-diphosphate -> AMP + Diphosphate  (cytosol)
   Genes: OKA_RS09750

2. Guanine Phosphoribosyltransferase, EC 2.4.2.22, 2.4.2.7, 2.4.2.8
   Guanine + 5-Phospho-alpha-D-ribose 1-diphosphate -> GMP + Diphosphate  (cytosol)
   Genes: OKA_RS19550

3. Hypoxanthine Phosphoribosyltransferase (Hypoxanthine), EC 2.4.2.8
   Hypoxanthine + 5-Phospho-alpha-D-ribose 1-diphosphate -> IMP + Diphosphate  (cytosol)
   Genes: OKA_RS19550

4. uracil phosphoribosyltransferase, EC 2.4.2.9
   5-Phospho-alpha-D-ribose 1-diphosphate + uracil -> Diphosphate + UMP  (cytosol)
   Genes: OKA_RS09545 and (OKA_RS09545 or OKA_RS16670)

Genes: OKA_RS09750, OKA_RS19550, OKA_RS09545, OKA_RS16670

Subsystem: Nucleotide salvage pathway